One subsystem of complete metabolite info (LewisLabUCSD/celegans_reconciliation), a genome-scale metabolic model of an organism or community that the file does not name: 4 reactions and 6 genes.

1. GLNLASE_c, EC 3.1.1.17
   gu2mph [cytosol] + h_i [cytosol] <=> Guanine [cytosol] + Guanine [mitochondrion]

2. UDP-glucuronate glucuronohydrolase, EC 2.4.1.17
   h_i [cytosol] + UDPglucose [cytosol] => Guanine [mitochondrion] + UDP-N-acetyl-D-glucosamine [cytosol] + glc2Man9GlcNac2Asn [extracellular space]
   Genes: (ugt-56) or (ugt-55) or (ugt-61) or (ugt-58) or (ugt-48) or (ugt-46)
   Note: proteins: T04H1.8, T04H1.7, F39G3.1, F35H8.6, C18C4.3, B0310.5

3. L-gulonolactone oxidase, EC 1.1.3.8
   gu2mph [cytosol] + nrdh_ox [extracellular space] => Carbonic acid [nucleus] + long_fatacid [cytosol]

4. RXN3DJ_13_c
   long_fatacid [cytosol] => 2 Guanine [mitochondrion] + L-Arginyl-tRNA(Arg) [mitochondrion]
   Note: Spontaneous reaction

Genes: ugt-56, ugt-55, ugt-61, ugt-58, ugt-48, ugt-46

Subsystem: L-ascorbate biosynthesis